One subsystem of S1SBMLmodel (MolecularBioinformatics/NAD-GSMM), a genome-scale metabolic model of Homo sapiens: 5 reactions and 5 genes.

1. AOBUTDsm L-2-Amino-3-oxobutanoic acid --> Aminoacetone + CO2, EC 1.1.1.381
   L-2-Amino-3-oxobutanoic acid + H => Aminoacetone + CO2  (unknownCompartment2)
   Genes: COBRAProtein295 [Non-enzymatic]
   Note: Non-enzymatic

2. AACTOORm MitoCore Aminoacetone + H2O + Oxygen --> Methylglyoxal + Ammonia + Hydrogen peroxide, EC 1.4.3.4
   Aminoacetone + H2O + Oxygen => Hydrogen peroxide + Methylglyoxal + Ammonia  (unknownCompartment2)
   Genes: MAOB

3. LGTHLm MitoCore Glutathione + Methylglyoxal -->(R)-S-Lactoylglutathione, EC 4.4.1.5
   Glutathione + Methylglyoxal <=> (R)-S-Lactoylglutathione  (unknownCompartment2)
   Genes: GLO1

4. GLYOXm (R)-S-Lactoylglutathione + H2O --> Glutathione + (R)-Lactate, EC 3.1.2.6
   H2O + (R)-S-Lactoylglutathione => Glutathione + H + (R)-Lactate  (unknownCompartment2)
   Genes: HAGH

5. LDH Dm MitoCore (R)-Lactate + NAD+ --> Pyruvate + NADH + H+, EC 1.1.1.28
   (R)-Lactate + NAD <=> H + NADH + Pyruvate  (unknownCompartment2)
   Genes: LDHD

Subsystem: Glycine degradation